One subsystem of bin8.mdl (vicru93/Community-scale-metabolic-modelling-in-AD), a genome-scale metabolic model of an organism or community that the file does not name: 7 reactions and 6 genes.
The model file names no subsystems; reactions are grouped by the subsystem or pathway that their identifiers have in BiGG, VMH, KEGG or MetaCyc, so a group may be only a fragment of its pathway.

reaction | equation | compartment | EC | gene rule | PMID
Transport of succinate, extracellular | Succinate [extracellular space] + H+ [extracellular space] <-> Succinate [cytosol] + H+ [cytosol] | several | 2.A.56.-.- | bin8_SPAdes_re-assembly_contigs.fa_assembly.RAST.CDS.1368_mRNA and bin8_SPAdes_re-assembly_contigs.fa_assembly.RAST.CDS.1368 | -
phosphate transport in/out via three Na+ symporter | Phosphate [extracellular space] + 3 Na+ [extracellular space] -> Phosphate [cytosol] + 3 Na+ [cytosol] | several | 2.A.58.-.- | bin8_SPAdes_re-assembly_contigs.fa_assembly.RAST.CDS.1225 and bin8_SPAdes_re-assembly_contigs.fa_assembly.RAST.CDS.1225_mRNA | -
Cob(1)alamin transport via ABC system (periplasm) | H2O [cytosol] + ATP [cytosol] + Cbl [extracellular space] -> ADP [cytosol] + Phosphate [cytosol] + H+ [cytosol] + Cbl [cytosol] | several | 3.6.3.33 | bin8_SPAdes_re-assembly_contigs.fa_assembly.RAST.CDS.158 and bin8_SPAdes_re-assembly_contigs.fa_assembly.RAST.CDS.158_mRNA | -
Methanol diffusion | Methanol [extracellular space] <-> Methanol [cytosol] | several | - | - | -
h2s transport (periplasm) | H2S [cytosol] <-> H2S [extracellular space] | several | - | - | -
sulfite transport via diffusion (extracellular to periplasm) | Sulfite [cytosol] <-> Sulfite [extracellular space] | several | - | - | -
NADP transporter | NADP [extracellular space] -> NADP [cytosol] | several | - | - | -

Subsystem: Transport, extracellular